A KEGG organism pathway
Organism: Listeria monocytogenes L99 (serotype 4a) (Prokaryotes > Bacteria > Bacilli > Listeria) (part 1 of 2)
Derived from the reference map by orthology, which does not show that the pathway is active here.

Reaction sequence 1:
1) Pyruvate <=> (S)-2-Acetolactate. (S)-2-Acetolactate + CO2 <=> 2 Pyruvate (R00226, EC 2.2.1.6). Catalysed by acetolactate synthase I/II/III large subunit: ilvB (lmo4a_2035), alsS (lmo4a_2057); acetolactate synthase I/III small subunit: ilvN (lmo4a_2036).
2) (S)-2-Acetolactate <=> 3-Hydroxy-3-methyl-2-oxobutanoic acid (R05071, EC 1.1.1.86). Catalysed by ketol-acid reductoisomerase: ilvC (lmo4a_2037).
3) 3-Hydroxy-3-methyl-2-oxobutanoic acid <=> (R)-2,3-Dihydroxy-3-methylbutanoate. (R)-2,3-Dihydroxy-3-methylbutanoate + NADP+ <=> 3-Hydroxy-3-methyl-2-oxobutanoic acid + NADPH + H+ (R04440, EC 1.1.1.86). Catalysed by ketol-acid reductoisomerase: ilvC.
Alternative to steps 2-3: (S)-2-Acetolactate => (R)-2,3-Dihydroxy-3-methylbutanoate. (R)-2,3-Dihydroxy-3-methylbutanoate + NADP+ <=> (S)-2-Acetolactate + NADPH + H+ (R04439, EC 1.1.1.86). Catalysed by ketol-acid reductoisomerase: ilvC.
4) (R)-2,3-Dihydroxy-3-methylbutanoate <=> 3-Methyl-2-oxobutanoic acid. (R)-2,3-Dihydroxy-3-methylbutanoate <=> 3-Methyl-2-oxobutanoic acid + H2O (R04441, EC 4.2.1.9). Catalysed by dihydroxy-acid dehydratase: ilvD (lmo4a_2034).
5) 3-Methyl-2-oxobutanoic acid <=> L-Valine. L-Valine + 2-Oxoglutarate <=> 3-Methyl-2-oxobutanoic acid + L-Glutamate (R01214, EC 2.6.1.42). Catalysed by branched-chain amino acid aminotransferase: ilvE (lmo4a_0994).
6) New starting compound: 2-Oxobutanoate <=> (S)-2-Aceto-2-hydroxybutanoate. Pyruvate + 2-Oxobutanoate <=> (S)-2-Aceto-2-hydroxybutanoate + CO2 (R08648, EC 2.2.1.6). Catalysed by acetolactate synthase I/II/III large subunit: ilvB, alsS; acetolactate synthase I/III small subunit: ilvN.
7) (S)-2-Aceto-2-hydroxybutanoate <=> (R)-3-Hydroxy-3-methyl-2-oxopentanoate (R05069, EC 1.1.1.86). Catalysed by ketol-acid reductoisomerase: ilvC.
8) (R)-3-Hydroxy-3-methyl-2-oxopentanoate <=> (R)-2,3-Dihydroxy-3-methylpentanoate. (R)-2,3-Dihydroxy-3-methylpentanoate + NADP+ <=> (R)-3-Hydroxy-3-methyl-2-oxopentanoate + NADPH + H+ (R05068, EC 1.1.1.86). Catalysed by ketol-acid reductoisomerase: ilvC.
9) (R)-2,3-Dihydroxy-3-methylpentanoate <=> (S)-3-Methyl-2-oxopentanoic acid. (R)-2,3-Dihydroxy-3-methylpentanoate <=> (S)-3-Methyl-2-oxopentanoic acid + H2O (R05070, EC 4.2.1.9). Catalysed by dihydroxy-acid dehydratase: ilvD.
10) (S)-3-Methyl-2-oxopentanoic acid <=> L-Isoleucine. L-Isoleucine + 2-Oxoglutarate <=> (S)-3-Methyl-2-oxopentanoic acid + L-Glutamate (R02199, EC 2.6.1.42). Catalysed by branched-chain amino acid aminotransferase: ilvE.

Reaction sequence 2:
1) 5-Phospho-alpha-D-ribose 1-diphosphate <=> 1-(5-Phospho-D-ribosyl)-ATP. 1-(5-Phospho-D-ribosyl)-ATP + Diphosphate <=> ATP + 5-Phospho-alpha-D-ribose 1-diphosphate (R01071, EC 2.4.2.17). Catalysed by ATP phosphoribosyltransferase: hisG (lmo4a_0583); ATP phosphoribosyltransferase regulatory subunit: hisZ (lmo4a_0584).
2) 1-(5-Phospho-D-ribosyl)-ATP <=> Phosphoribosyl-AMP. 1-(5-Phospho-D-ribosyl)-ATP + H2O <=> Phosphoribosyl-AMP + Diphosphate (R04035, EC 3.6.1.31). Catalysed by phosphoribosyl-ATP pyrophosphohydrolase: hisE (lmo4a_0576).
3) Phosphoribosyl-AMP <=> 5-(5-Phospho-D-ribosylaminoformimino)-1-(5-phosphoribosyl)-imidazole-4-carboxamide. Phosphoribosyl-AMP + H2O <=> 5-(5-Phospho-D-ribosylaminoformimino)-1-(5-phosphoribosyl)-imidazole-4-carboxamide (R04037, EC 3.5.4.19). Catalysed by phosphoribosyl-AMP cyclohydrolase: hisI (lmo4a_0577).
4) 5-(5-Phospho-D-ribosylaminoformimino)-1-(5-phosphoribosyl)-imidazole-4-carboxamide <=> N-(5'-Phospho-D-1'-ribulosylformimino)-5-amino-1-(5''-phospho-D-ribosyl)-4-imidazolecarboxamide (R04640, EC 5.3.1.16). Catalysed by phosphoribosylformimino-5-aminoimidazole carboxamide ribotide isomerase: hisA (lmo4a_0579).
5) N-(5'-Phospho-D-1'-ribulosylformimino)-5-amino-1-(5''-phospho-D-ribosyl)-4-imidazolecarboxamide <=> D-erythro-1-(Imidazol-4-yl)glycerol 3-phosphate. N-(5'-Phospho-D-1'-ribulosylformimino)-5-amino-1-(5''-phospho-D-ribosyl)-4-imidazolecarboxamide + L-Glutamine <=> D-erythro-1-(Imidazol-4-yl)glycerol 3-phosphate + 1-(5'-Phosphoribosyl)-5-amino-4-imidazolecarboxamide + L-Glutamate (R04558, EC 4.3.2.10). Catalysed by imidazole glycerol-phosphate synthase subunit HisF: hisF (lmo4a_0578); imidazole glycerol-phosphate synthase subunit HisH: hisH (lmo4a_0580).
6) D-erythro-1-(Imidazol-4-yl)glycerol 3-phosphate <=> 3-(Imidazol-4-yl)-2-oxopropyl phosphate. D-erythro-1-(Imidazol-4-yl)glycerol 3-phosphate <=> 3-(Imidazol-4-yl)-2-oxopropyl phosphate + H2O (R03457, EC 4.2.1.19). Catalysed by imidazoleglycerol-phosphate dehydratase: hisB (lmo4a_0581).
7) 3-(Imidazol-4-yl)-2-oxopropyl phosphate <=> L-Histidinol phosphate. L-Histidinol phosphate + 2-Oxoglutarate <=> 3-(Imidazol-4-yl)-2-oxopropyl phosphate + L-Glutamate (R03243, EC 2.6.1.9). Catalysed by histidinol-phosphate aminotransferase: hisC (lmo4a_1982).
8) L-Histidinol phosphate <=> L-Histidinol. L-Histidinol phosphate + H2O <=> L-Histidinol + Orthophosphate (R03013, EC 3.1.3.15). Catalysed by histidinol-phosphatase (PHP family): hisJ (lmo4a_0585).
9) L-Histidinol <=> L-Histidinal. L-Histidinol + NAD+ <=> L-Histidinal + NADH + H+ (R03012, EC 1.1.1.23). Catalysed by histidinol dehydrogenase: hisD (lmo4a_0582).
10) L-Histidinal <=> L-Histidine. L-Histidinal + H2O + NAD+ <=> L-Histidine + NADH + H+ (R01163, EC 1.1.1.23). Catalysed by histidinol dehydrogenase: hisD.

Reaction sequence 3:
1) Chorismate <=> Isochorismate (R01717, EC 5.4.4.2). Catalysed by menaquinone-specific isochorismate synthase: menF (lmo4a_1733).
2) Isochorismate <=> 2-Succinyl-5-enolpyruvyl-6-hydroxy-3-cyclohexene-1-carboxylate. Isochorismate + 2-Oxoglutarate <=> 2-Succinyl-5-enolpyruvyl-6-hydroxy-3-cyclohexene-1-carboxylate + CO2 (R08165, EC 2.2.1.9). Catalysed by 2-succinyl-5-enolpyruvyl-6-hydroxy-3-cyclohexene-1-carboxylate synthase: menD (lmo4a_1732).
3) 2-Succinyl-5-enolpyruvyl-6-hydroxy-3-cyclohexene-1-carboxylate <=> (1R,6R)-6-Hydroxy-2-succinylcyclohexa-2,4-diene-1-carboxylate. 2-Succinyl-5-enolpyruvyl-6-hydroxy-3-cyclohexene-1-carboxylate <=> (1R,6R)-6-Hydroxy-2-succinylcyclohexa-2,4-diene-1-carboxylate + Pyruvate (R08166, EC 4.2.99.20). Catalysed by 2-succinyl-6-hydroxy-2,4-cyclohexadiene-1-carboxylate synthase: lmo4a_1731.
4) (1R,6R)-6-Hydroxy-2-succinylcyclohexa-2,4-diene-1-carboxylate <=> 2-Succinylbenzoate. 2-Succinylbenzoate + H2O <=> (1R,6R)-6-Hydroxy-2-succinylcyclohexa-2,4-diene-1-carboxylate (R04031, EC 4.2.1.113). Catalysed by o-succinylbenzoate synthase: menC (lmo4a_2522).
5) 2-Succinylbenzoate <=> 2-Succinylbenzoyl-CoA. ATP + 2-Succinylbenzoate + CoA <=> AMP + Diphosphate + 2-Succinylbenzoyl-CoA (R04030, EC 6.2.1.26). Catalysed by o-succinylbenzoate---CoA ligase: menE (lmo4a_1729).
6) 2-Succinylbenzoyl-CoA <=> 1,4-Dihydroxy-2-naphthoyl-CoA. 2-Succinylbenzoyl-CoA <=> 1,4-Dihydroxy-2-naphthoyl-CoA + H2O (R07263, EC 4.1.3.36). Catalysed by naphthoate synthase: menB (lmo4a_1730).
7) 1,4-Dihydroxy-2-naphthoyl-CoA <=> 1,4-Dihydroxy-2-naphthoate. 1,4-Dihydroxy-2-naphthoyl-CoA + H2O <=> 1,4-Dihydroxy-2-naphthoate + CoA (R07262, EC 3.1.2.28). Catalysed by 1,4-dihydroxy-2-naphthoyl-CoA hydrolase: lmo4a_2390.
8) 1,4-Dihydroxy-2-naphthoate + all-trans-Polyprenyl diphosphate <=> Demethylmenaquinol. all-trans-Polyprenyl diphosphate + 1,4-Dihydroxy-2-naphthoate <=> Demethylmenaquinol + Diphosphate + CO2 (R10757, EC 2.5.1.74). Catalysed by 1,4-dihydroxy-2-naphthoate polyprenyltransferase: menA (lmo4a_1734).
9) Demethylmenaquinol <=> Menaquinol. Demethylmenaquinol + S-Adenosyl-L-methionine <=> Menaquinol + S-Adenosyl-L-homocysteine (R09736, EC 2.1.1.163). Catalysed by demethylmenaquinone methyltransferase / 2-methoxy-6-polyprenyl-1,4-benzoquinol methylase: menH (lmo4a_1988).

Reaction sequence 4:
1) Phosphoenolpyruvate + D-Erythrose 4-phosphate <=> 2-Dehydro-3-deoxy-D-arabino-heptonate 7-phosphate. Phosphoenolpyruvate + D-Erythrose 4-phosphate + H2O <=> 2-Dehydro-3-deoxy-D-arabino-heptonate 7-phosphate + Orthophosphate (R01826, EC 2.5.1.54). Catalysed by 3-deoxy-7-phosphoheptulonate synthase / chorismate mutase: lmo4a_1660.
2) 2-Dehydro-3-deoxy-D-arabino-heptonate 7-phosphate <=> 3-Dehydroquinate. 2-Dehydro-3-deoxy-D-arabino-heptonate 7-phosphate <=> 3-Dehydroquinate + Orthophosphate (R03083, EC 4.2.3.4). Catalysed by 3-dehydroquinate synthase: aroB (lmo4a_1984).
3) 3-Dehydroquinate <=> 3-Dehydroshikimate. 3-Dehydroquinate <=> 3-Dehydroshikimate + H2O (R03084, EC 4.2.1.10). Catalysed by 3-dehydroquinate dehydratase I: aroD (lmo4a_0501).
4) 3-Dehydroshikimate <=> Shikimate. Shikimate + NADP+ <=> 3-Dehydroshikimate + NADPH + H+ (R02413, EC 1.1.1.25). Catalysed by shikimate dehydrogenase: aroE-2 (lmo4a_1546).
5) Shikimate <=> Shikimate 3-phosphate. ATP + Shikimate <=> ADP + Shikimate 3-phosphate (R02412, EC 2.7.1.71). Catalysed by shikimate kinase: aroK (lmo4a_1804).
6) Shikimate 3-phosphate <=> 5-O-(1-Carboxyvinyl)-3-phosphoshikimate. Phosphoenolpyruvate + Shikimate 3-phosphate <=> Orthophosphate + 5-O-(1-Carboxyvinyl)-3-phosphoshikimate (R03460, EC 2.5.1.19). Catalysed by 3-phosphoshikimate 1-carboxyvinyltransferase: aroA (lmo4a_1980).
7) 5-O-(1-Carboxyvinyl)-3-phosphoshikimate <=> Chorismate. 5-O-(1-Carboxyvinyl)-3-phosphoshikimate <=> Chorismate + Orthophosphate (R01714, EC 4.2.3.5). Catalysed by chorismate synthase: aroC (lmo4a_1985).

Reaction sequence 5:
1) Chorismate <=> Anthranilate. Chorismate + Ammonia <=> Anthranilate + Pyruvate + H2O (R00985, EC 4.1.3.27). Catalysed by anthranilate synthase component I: trpE (lmo4a_1693); anthranilate synthase component II: trpG (lmo4a_1692). Alternatively: Chorismate + L-Glutamine <=> Anthranilate + Pyruvate + L-Glutamate (R00986, EC 4.1.3.27). Catalysed by anthranilate synthase component I: trpE; anthranilate synthase component II: trpG.
2) Anthranilate <=> N-(5-Phospho-D-ribosyl)anthranilate. N-(5-Phospho-D-ribosyl)anthranilate + Diphosphate <=> Anthranilate + 5-Phospho-alpha-D-ribose 1-diphosphate (R01073, EC 2.4.2.18). Catalysed by anthranilate phosphoribosyltransferase: trpD (lmo4a_1691).
3) N-(5-Phospho-D-ribosyl)anthranilate <=> 1-(2-Carboxyphenylamino)-1-deoxy-D-ribulose 5-phosphate (R03509, EC 5.3.1.24). Catalysed by phosphoribosylanthranilate isomerase: trpF (lmo4a_1689).
4) 1-(2-Carboxyphenylamino)-1-deoxy-D-ribulose 5-phosphate <=> Indoleglycerol phosphate. 1-(2-Carboxyphenylamino)-1-deoxy-D-ribulose 5-phosphate <=> Indoleglycerol phosphate + CO2 + H2O (R03508, EC 4.1.1.48). Catalysed by indole-3-glycerol phosphate synthase: trpC (lmo4a_1690).
5) Indoleglycerol phosphate <=> L-Tryptophan. L-Serine + Indoleglycerol phosphate <=> L-Tryptophan + D-Glyceraldehyde 3-phosphate + H2O (R02722, EC 4.2.1.20). Catalysed by tryptophan synthase alpha chain: trpA (lmo4a_1687); tryptophan synthase beta chain: trpB (lmo4a_1688).

Reaction sequence 6:
1) L-Aspartate <=> 4-Phospho-L-aspartate. ATP + L-Aspartate <=> ADP + 4-Phospho-L-aspartate (R00480, EC 2.7.2.4). Catalysed by aspartate kinase: lmo4a_1215, dapG (lmo4a_1494), lmo4a_2377.
2) 4-Phospho-L-aspartate <=> L-Aspartate 4-semialdehyde. L-Aspartate 4-semialdehyde + Orthophosphate + NADP+ <=> 4-Phospho-L-aspartate + NADPH + H+ (R02291, EC 1.2.1.11). Catalysed by aspartate-semialdehyde dehydrogenase: asd (lmo4a_1495).
3) L-Aspartate 4-semialdehyde <=> L-Homoserine. L-Homoserine + NAD+ <=> L-Aspartate 4-semialdehyde + NADH + H+ (R01773, EC 1.1.1.3). Catalysed by homoserine dehydrogenase: hom (lmo4a_2549). Alternatively: L-Homoserine + NADP+ <=> L-Aspartate 4-semialdehyde + NADPH + H+ (R01775, EC 1.1.1.3). Catalysed by homoserine dehydrogenase: hom.
4) L-Homoserine <=> O-Phospho-L-homoserine. ATP + L-Homoserine <=> ADP + O-Phospho-L-homoserine (R01771, EC 2.7.1.39). Catalysed by homoserine kinase: thrB (lmo4a_2547).
5) O-Phospho-L-homoserine <=> L-Threonine. O-Phospho-L-homoserine + H2O <=> L-Threonine + Orthophosphate (R01466, EC 4.2.3.1). Catalysed by threonine synthase: thrC (lmo4a_2548).

Reaction sequence 7:
1) L-Valine <=> 3-Methyl-2-oxobutanoic acid. Reaction R01214 (ilvE), as in step 5 of reaction sequence 1.
2) 3-Methyl-2-oxobutanoic acid <=> 2-Dehydropantoate. 5,10-Methylenetetrahydrofolate + 3-Methyl-2-oxobutanoic acid + H2O <=> Tetrahydrofolate + 2-Dehydropantoate (R01226, EC 2.1.2.11). Catalysed by 3-methyl-2-oxobutanoate hydroxymethyltransferase: panB (lmo4a_1959).
3) 2-Dehydropantoate <=> (R)-Pantoate. (R)-Pantoate + NADP+ <=> 2-Dehydropantoate + NADPH + H+ (R02472, EC 1.1.1.169). Catalysed by 2-dehydropantoate 2-reductase: panE (lmo4a_2095).
4) New starting compound: L-Aspartate <=> beta-Alanine. L-Aspartate <=> beta-Alanine + CO2 (R00489, EC 4.1.1.11, 4.1.1.15). Catalysed by aspartate 1-decarboxylase: panD (lmo4a_1957); glutamate decarboxylase: gadG (lmo4a_2362), gadB (lmo4a_2435).
5) (R)-Pantoate + beta-Alanine <=> Pantothenate. ATP + (R)-Pantoate + beta-Alanine <=> AMP + Diphosphate + Pantothenate (R02473, EC 6.3.2.1). Catalysed by pantoate--beta-alanine ligase: panC (lmo4a_1958).

Reaction sequence 8:
1) 3-Methyl-2-oxobutanoic acid + Acetyl-CoA <=> alpha-Isopropylmalate. alpha-Isopropylmalate + CoA <=> Acetyl-CoA + 3-Methyl-2-oxobutanoic acid + H2O (R01213, EC 2.3.3.13). Catalysed by 2-isopropylmalate synthase: leuA (lmo4a_2038).
2) alpha-Isopropylmalate <=> (2R,3S)-3-Isopropylmalate. alpha-Isopropylmalate <=> 2-Isopropylmaleate + H2O (R03968, EC 4.2.1.33). Catalysed by 3-isopropylmalate/(R)-2-methylmalate dehydratase large subunit: leuC (lmo4a_2040); 3-isopropylmalate/(R)-2-methylmalate dehydratase small subunit: leuD (lmo4a_2041). Then: (2R,3S)-3-Isopropylmalate <=> 2-Isopropylmaleate + H2O (R04001, EC 4.2.1.33). Catalysed by 3-isopropylmalate/(R)-2-methylmalate dehydratase large subunit: leuC; 3-isopropylmalate/(R)-2-methylmalate dehydratase small subunit: leuD.
3) (2R,3S)-3-Isopropylmalate => 4-Methyl-2-oxopentanoate. (2R,3S)-3-Isopropylmalate + NAD+ <=> (2S)-2-Isopropyl-3-oxosuccinate + NADH + H+ (R04426, EC 1.1.1.85). Catalysed by 3-isopropylmalate dehydrogenase: leuB (lmo4a_2039). Then: 4-Methyl-2-oxopentanoate + CO2 <=> (2S)-2-Isopropyl-3-oxosuccinate (R01652). Non-enzymatic.

Reaction sequence 9:
1) Dimethylallyl diphosphate + Isopentenyl diphosphate <=> Geranyl diphosphate. Dimethylallyl diphosphate + Isopentenyl diphosphate <=> Diphosphate + Geranyl diphosphate (R01658, EC 2.5.1.1). Catalysed by geranylgeranyl diphosphate synthase, type II: lmo4a_1420.
2) Geranyl diphosphate + Isopentenyl diphosphate <=> trans,trans-Farnesyl diphosphate. Geranyl diphosphate + Isopentenyl diphosphate <=> Diphosphate + trans,trans-Farnesyl diphosphate (R02003, EC 2.5.1.10). Catalysed by geranylgeranyl diphosphate synthase, type II: lmo4a_1420.
3) trans,trans-Farnesyl diphosphate + Isopentenyl diphosphate <=> Geranylgeranyl diphosphate. trans,trans-Farnesyl diphosphate + Isopentenyl diphosphate <=> Diphosphate + Geranylgeranyl diphosphate (R02061, EC 2.5.1.29). Catalysed by geranylgeranyl diphosphate synthase, type II: lmo4a_1420.

Reaction sequence 10:
1) L-Serine <=> O-Acetyl-L-serine. L-Serine + Acetyl-CoA <=> O-Acetyl-L-serine + CoA (R00586, EC 2.3.1.30). Catalysed by serine O-acetyltransferase: cysE (lmo4a_0254).
2) O-Acetyl-L-serine + Hydrogen sulfide <=> L-Cysteine. O-Acetyl-L-serine + Hydrogen sulfide <=> L-Cysteine + Acetate (R00897, EC 2.5.1.47). Catalysed by cysteine synthase: cysK (lmo4a_0239).

Reaction sequence 11 (genes listed for only part of it):
1) L-Glutamate <=> L-Glutamyl-tRNA(Glu). Reaction R05578. No gene is listed for this step.
2) L-Glutamyl-tRNA(Glu) <=> (S)-4-Amino-5-oxopentanoate. L-Glutamyl-tRNA(Glu) + NADPH + H+ <=> (S)-4-Amino-5-oxopentanoate + tRNA(Glu) + NADP+ (R04109, EC 1.2.1.70). Catalysed by glutamyl-tRNA reductase: hemA (lmo4a_1613).
3) (S)-4-Amino-5-oxopentanoate <=> 5-Aminolevulinate. 5-Aminolevulinate <=> (S)-4-Amino-5-oxopentanoate (R02272, EC 5.4.3.8). Catalysed by glutamate-1-semialdehyde 2,1-aminomutase: hemL (lmo4a_1609), gsaB (lmo4a_1742).
4) 5-Aminolevulinate <=> Porphobilinogen. 2 5-Aminolevulinate <=> Porphobilinogen + 2 H2O (R00036, EC 4.2.1.24). Catalysed by porphobilinogen synthase: hemB (lmo4a_1610).
5) Porphobilinogen <=> Hydroxymethylbilane. 4 Porphobilinogen + H2O <=> Hydroxymethylbilane + 4 Ammonia (R00084, EC 2.5.1.61). Catalysed by hydroxymethylbilane synthase: hemC (lmo4a_1612).
6) Hydroxymethylbilane <=> Uroporphyrinogen III. Hydroxymethylbilane <=> Uroporphyrinogen III + H2O (R03165, EC 4.2.1.75). Catalysed by uroporphyrinogen-III synthase: hemD (lmo4a_1611); uroporphyrinogen III methyltransferase / synthase: cobA (lmo4a_1183).
7) Uroporphyrinogen III <=> Coproporphyrinogen III. Uroporphyrinogen III <=> Coproporphyrinogen III + 4 CO2 (R03197, EC 4.1.1.37). Catalysed by uroporphyrinogen decarboxylase: hemE (lmo4a_2273).
8) Coproporphyrinogen III <=> Protoporphyrinogen IX. Coproporphyrinogen III + 2 S-Adenosyl-L-methionine <=> Protoporphyrinogen IX + 2 CO2 + 2 L-Methionine + 2 5'-Deoxyadenosine (R06895, EC 1.3.98.3). Catalysed by oxygen-independent coproporphyrinogen III oxidase: hemN (lmo4a_1532).
9) Protoporphyrinogen IX <=> Protoporphyrin. Protoporphyrinogen IX + 3 Oxygen <=> Protoporphyrin + 3 Hydrogen peroxide (R03222, EC 1.3.3.4). Catalysed by protoporphyrinogen/coproporphyrinogen III oxidase: hemG (lmo4a_0898).
10) Protoporphyrin <=> Heme. Protoporphyrin + Fe2+ <=> Heme + 2 H+ (R00310, EC 4.98.1.1). Catalysed by protoporphyrin/coproporphyrin ferrochelatase: hemH (lmo4a_2272).

Reaction sequence 12 (genes listed for only part of it):
1) L-Aspartate <=> 4-Phospho-L-aspartate. Reaction R00480 (lmo4a_1215, dapG, lmo4a_2377), as in step 1 of reaction sequence 6.
2) 4-Phospho-L-aspartate <=> L-Aspartate 4-semialdehyde. Reaction R02291 (asd), as in step 2 of reaction sequence 6.
3) L-Aspartate 4-semialdehyde <=> (2S,4S)-4-Hydroxy-2,3,4,5-tetrahydrodipicolinate. L-Aspartate 4-semialdehyde + Pyruvate <=> (2S,4S)-4-Hydroxy-2,3,4,5-tetrahydrodipicolinate + H2O (R10147, EC 4.3.3.7). Catalysed by 4-hydroxy-tetrahydrodipicolinate synthase: dapA (lmo4a_1493).
4) (2S,4S)-4-Hydroxy-2,3,4,5-tetrahydrodipicolinate <=> 2,3,4,5-Tetrahydrodipicolinate. 2,3,4,5-Tetrahydrodipicolinate + NAD+ + H2O <=> (2S,4S)-4-Hydroxy-2,3,4,5-tetrahydrodipicolinate + NADH + H+ (R04198, EC 1.17.1.8). Catalysed by 4-hydroxy-tetrahydrodipicolinate reductase: dapB (lmo4a_1964). Alternatively: 2,3,4,5-Tetrahydrodipicolinate + NADP+ + H2O <=> (2S,4S)-4-Hydroxy-2,3,4,5-tetrahydrodipicolinate + NADPH + H+ (R04199, EC 1.17.1.8). Catalysed by 4-hydroxy-tetrahydrodipicolinate reductase: dapB.
5) 2,3,4,5-Tetrahydrodipicolinate <=> LL-2,6-Diaminoheptanedioate. Reaction R07613. No gene is listed for this step.
6) LL-2,6-Diaminoheptanedioate <=> meso-2,6-Diaminoheptanedioate (R02735, EC 5.1.1.7). Catalysed by diaminopimelate epimerase: dapF (lmo4a_2069).
7) meso-2,6-Diaminoheptanedioate <=> L-Lysine. meso-2,6-Diaminoheptanedioate <=> L-Lysine + CO2 (R00451, EC 4.1.1.20). Catalysed by diaminopimelate decarboxylase: lysA (lmo4a_2009).

Reaction sequence 13 (genes listed for only part of it):
1) L-Glutamyl-tRNA(Glu) <=> (S)-4-Amino-5-oxopentanoate. Reaction R04109 (hemA), as in step 2 of reaction sequence 11.
2) (S)-4-Amino-5-oxopentanoate <=> 5-Aminolevulinate. Reaction R02272 (hemL, gsaB), as in step 3 of reaction sequence 11.
3) 5-Aminolevulinate <=> Porphobilinogen. Reaction R00036 (hemB), as in step 4 of reaction sequence 11.
4) Porphobilinogen <=> Hydroxymethylbilane. Reaction R00084 (hemC), as in step 5 of reaction sequence 11.
5) Hydroxymethylbilane <=> Uroporphyrinogen III. Reaction R03165 (hemD, cobA), as in step 6 of reaction sequence 11.
6) Uroporphyrinogen III <=> Precorrin 2. 2 S-Adenosyl-L-methionine + Uroporphyrinogen III <=> 2 S-Adenosyl-L-homocysteine + Precorrin 2 (R03194, EC 2.1.1.107). Catalysed by uroporphyrinogen III methyltransferase / synthase: cobA.
7) Precorrin 2 <=> Sirohydrochlorin. Precorrin 2 + NAD+ <=> Sirohydrochlorin + NADH + H+ (R03947, EC 1.3.1.76). Catalysed by precorrin-2 dehydrogenase: lmo4a_1124.
8) Sirohydrochlorin <=> Siroheme. Reaction R02864. No gene is listed for this step.

Reaction sequence 14 (genes listed for only part of it):
1) Acetyl-CoA <=> Acetoacetyl-CoA. 2 Acetyl-CoA <=> CoA + Acetoacetyl-CoA (R00238, EC 2.3.1.9). Catalysed by acetyl-CoA C-acetyltransferase: unnamed protein product (lmo4a_1472).
2) Acetoacetyl-CoA + Acetyl-CoA <=> (S)-3-Hydroxy-3-methylglutaryl-CoA. (S)-3-Hydroxy-3-methylglutaryl-CoA + CoA <=> Acetyl-CoA + H2O + Acetoacetyl-CoA (R01978, EC 2.3.3.10). Catalysed by hydroxymethylglutaryl-CoA synthase: mvaS (lmo4a_1473).
3) (S)-3-Hydroxy-3-methylglutaryl-CoA <=> (R)-Mevalonate. Reaction R02082. No gene is listed for this step.
4) (R)-Mevalonate <=> (R)-5-Phosphomevalonate. ATP + (R)-Mevalonate <=> ADP + (R)-5-Phosphomevalonate (R02245, EC 2.7.1.36). Catalysed by mevalonate kinase: mvk (lmo4a_0010).
5) (R)-5-Phosphomevalonate <=> (R)-5-Diphosphomevalonate. ATP + (R)-5-Phosphomevalonate <=> ADP + (R)-5-Diphosphomevalonate (R03245, EC 2.7.4.2). Catalysed by phosphomevalonate kinase: lmo4a_0012.
6) (R)-5-Diphosphomevalonate <=> Isopentenyl diphosphate. ATP + (R)-5-Diphosphomevalonate <=> ADP + Orthophosphate + Isopentenyl diphosphate + CO2 (R01121, EC 4.1.1.33). Catalysed by diphosphomevalonate decarboxylase: mvaD (lmo4a_0011).
7) Isopentenyl diphosphate <=> Dimethylallyl diphosphate (R01123, EC 5.3.3.2). Catalysed by isopentenyl-diphosphate Delta-isomerase: fni (lmo4a_1440).

Reaction sequence 15 (genes listed for only part of it):
1) D-Glyceraldehyde 3-phosphate + Pyruvate <=> 1-Deoxy-D-xylulose 5-phosphate. Pyruvate + D-Glyceraldehyde 3-phosphate <=> 1-Deoxy-D-xylulose 5-phosphate + CO2 (R05636, EC 2.2.1.7). Catalysed by 1-deoxy-D-xylulose-5-phosphate synthase: dxs (lmo4a_1422).
2) 1-Deoxy-D-xylulose 5-phosphate <=> 2-C-Methyl-D-erythritol 4-phosphate. 2-C-Methyl-D-erythritol 4-phosphate + NADP+ <=> 1-Deoxy-D-xylulose 5-phosphate + NADPH + H+ (R05688, EC 1.1.1.267). Catalysed by 1-deoxy-D-xylulose-5-phosphate reductoisomerase: dxr (lmo4a_1373).
3) 2-C-Methyl-D-erythritol 4-phosphate <=> 4-(Cytidine 5'-diphospho)-2-C-methyl-D-erythritol. 2-C-Methyl-D-erythritol 4-phosphate + CTP <=> 4-(Cytidine 5'-diphospho)-2-C-methyl-D-erythritol + Diphosphate (R05633, EC 2.7.7.60). Catalysed by 2-C-methyl-D-erythritol 4-phosphate cytidylyltransferase: ispD (lmo4a_0251).
4) 4-(Cytidine 5'-diphospho)-2-C-methyl-D-erythritol <=> 2-Phospho-4-(cytidine 5'-diphospho)-2-C-methyl-D-erythritol. 4-(Cytidine 5'-diphospho)-2-C-methyl-D-erythritol + ATP <=> 2-Phospho-4-(cytidine 5'-diphospho)-2-C-methyl-D-erythritol + ADP (R05634, EC 2.7.1.148). Catalysed by 4-diphosphocytidyl-2-C-methyl-D-erythritol kinase: ispE (lmo4a_0206).
5) 2-Phospho-4-(cytidine 5'-diphospho)-2-C-methyl-D-erythritol <=> 2-C-Methyl-D-erythritol 2,4-cyclodiphosphate. 2-Phospho-4-(cytidine 5'-diphospho)-2-C-methyl-D-erythritol <=> 2-C-Methyl-D-erythritol 2,4-cyclodiphosphate + CMP (R05637, EC 4.6.1.12). Catalysed by 2-C-methyl-D-erythritol 2,4-cyclodiphosphate synthase: ispF (lmo4a_0252).
6) 2-C-Methyl-D-erythritol 2,4-cyclodiphosphate <=> 1-Hydroxy-2-methyl-2-butenyl 4-diphosphate. Reaction R08689 or R10859. No gene is listed for this step.
7) 1-Hydroxy-2-methyl-2-butenyl 4-diphosphate <=> Isopentenyl diphosphate. Reaction R05884. No gene is listed for this step.
8) Isopentenyl diphosphate <=> Dimethylallyl diphosphate. Reaction R01123 (fni), as in step 7 of reaction sequence 14.

Reaction sequence 16 (genes listed for only part of it):
1) Ammonia <=> L-Glutamine. ATP + L-Glutamate + Ammonia <=> ADP + Orthophosphate + L-Glutamine (R00253, EC 6.3.1.2). Catalysed by glutamine synthetase: glnA (lmo4a_1355).
2) L-Glutamine <=> Carbamoyl phosphate. 2 ATP + L-Glutamine + HCO3- + H2O <=> 2 ADP + Orthophosphate + L-Glutamate + Carbamoyl phosphate (R00575, EC 6.3.5.5). Catalysed by carbamoyl-phosphate synthase large subunit: carB (lmo4a_1892); carbamoyl-phosphate synthase small subunit: carA (lmo4a_1893).
3) Carbamoyl phosphate <=> L-Citrulline. Carbamoyl phosphate + L-Ornithine <=> Orthophosphate + L-Citrulline (R01398, EC 2.1.3.3). Catalysed by ornithine carbamoyltransferase: argF (lmo4a_1648).
4) L-Citrulline <=> N-(L-Arginino)succinate. ATP + L-Citrulline + L-Aspartate <=> AMP + Diphosphate + N-(L-Arginino)succinate (R01954, EC 6.3.4.5). Catalysed by argininosuccinate synthase: argG (lmo4a_2148).
5) N-(L-Arginino)succinate <=> L-Arginine. N-(L-Arginino)succinate <=> Fumarate + L-Arginine (R01086, EC 4.3.2.1). Catalysed by argininosuccinate lyase: argH (lmo4a_2149).
6) L-Arginine <=> CO2 + Ammonia. Reaction R13308. No gene is listed for this step.

Reaction sequence 17:
1) Chorismate <=> Prephenate (R01715, EC 5.4.99.5). Catalysed by chorismate mutase: aroH (lmo4a_1983); 3-deoxy-7-phosphoheptulonate synthase / chorismate mutase: lmo4a_1660.
2) Prephenate <=> Phenylpyruvate. Prephenate <=> Phenylpyruvate + H2O + CO2 (R01373, EC 4.2.1.51). Catalysed by prephenate dehydratase: pheA (lmo4a_1592).
3) Phenylpyruvate <=> L-Phenylalanine. L-Phenylalanine + 2-Oxoglutarate <=> Phenylpyruvate + L-Glutamate (R00694, EC 2.6.1.1, 2.6.1.9). Catalysed by aspartate aminotransferase: aspB-1 (lmo4a_1954); histidinol-phosphate aminotransferase: hisC.

Further reactions:
15-cis-Phytoene <=> all-trans-Phytofluene. 15-cis-Phytoene + Acceptor <=> all-trans-Phytofluene + Reduced acceptor (R09692, EC 1.3.99.28, 1.3.99.29, 1.3.99.31). Catalysed by phytoene desaturase: lmo4a_1016.
all-trans-Phytofluene <=> all-trans-zeta-Carotene. all-trans-Phytofluene + Acceptor <=> all-trans-zeta-Carotene + Reduced acceptor (R04787, EC 1.3.99.28, 1.3.99.29, 1.3.99.31). Catalysed by phytoene desaturase: lmo4a_1016.
all-trans-zeta-Carotene <=> all-trans-Neurosporene. all-trans-zeta-Carotene + Reduced acceptor + Oxygen <=> all-trans-Neurosporene + 2 H2O + Acceptor (R04798, EC 1.3.99.26, 1.3.99.28, 1.3.99.31). Catalysed by phytoene desaturase: lmo4a_1016.
all-trans-Neurosporene <=> Lycopene. all-trans-Neurosporene + Reduced acceptor + Oxygen <=> Lycopene + Acceptor + 2 H2O (R04800, EC 1.3.99.26, 1.3.99.31). Catalysed by phytoene desaturase: lmo4a_1016.
(S)-3-Hydroxy-3-methylglutaryl-CoA <=> (R)-Mevalonate. (R)-Mevalonate + CoA + 2 NAD+ <=> (S)-3-Hydroxy-3-methylglutaryl-CoA + 2 NADH + 2 H+ (R02081, EC 1.1.1.88). Catalysed by hydroxymethylglutaryl-CoA reductase: lmo4a_0837.
Hydrogen peroxide <=> Oxygen. 2 Hydrogen peroxide <=> Oxygen + 2 H2O (R00009, EC 1.11.1.6). Catalysed by catalase: kat (lmo4a_2851).
Glycine <=> L-Serine. 5,10-Methylenetetrahydrofolate + Glycine + H2O <=> Tetrahydrofolate + L-Serine (R00945, EC 2.1.2.1). Catalysed by glycine hydroxymethyltransferase: glyA (lmo4a_2541).
Glycine <=> Ammonia. Glycine + Tetrahydrofolate + NAD+ <=> 5,10-Methylenetetrahydrofolate + Ammonia + CO2 + NADH + H+ (R01221, EC 1.4.1.27). Catalysed by glycine cleavage system P protein (glycine dehydrogenase) subunit 1: gcvP1 (lmo4a_1405); glycine cleavage system P protein (glycine dehydrogenase) subunit 2: gcvP2 (lmo4a_1406); dihydrolipoyl dehydrogenase: pdhD (lmo4a_1064), bfmBC (lmo4a_1428); glycine cleavage system T protein (aminomethyltransferase): gcvT (lmo4a_1404); glycine cleavage system H protein: gcvH (lmo4a_2426).
5-Amino-6-(5'-phospho-D-ribitylamino)uracil <=> 5-Amino-6-(1-D-ribitylamino)uracil. 5-Amino-6-(5'-phospho-D-ribitylamino)uracil + H2O <=> 5-Amino-6-(1-D-ribitylamino)uracil + Orthophosphate (R07280, EC 3.1.3.104). Catalysed by 5-amino-6-(5-phospho-D-ribitylamino)uracil phosphatase: lmo4a_2323.
Riboflavin <=> FMN. ATP + Riboflavin <=> ADP + FMN (R00549, EC 2.7.1.26). Catalysed by riboflavin kinase / FMN adenylyltransferase: ribF (lmo4a_1385).
FMN <=> FAD. ATP + FMN <=> Diphosphate + FAD (R00161, EC 2.7.7.2). Catalysed by riboflavin kinase / FMN adenylyltransferase: ribF.
2-Methoxy-6-all-trans-polyprenyl-1,4-benzoquinol <=> 5-Methoxy-2-methyl-3-(all-trans-polyprenyl)benzene-1,4-diol. S-Adenosyl-L-methionine + 2-Methoxy-6-all-trans-polyprenyl-1,4-benzoquinol <=> S-Adenosyl-L-homocysteine + 5-Methoxy-2-methyl-3-(all-trans-polyprenyl)benzene-1,4-diol (R09737, EC 2.1.1.201). Catalysed by demethylmenaquinone methyltransferase / 2-methoxy-6-polyprenyl-1,4-benzoquinol methylase: menH.
D-Fructose 6-phosphate <=> D-Mannose 6-phosphate. D-Mannose 6-phosphate <=> D-Fructose 6-phosphate (R00772, EC 5.3.1.8). Catalysed by mannose-6-phosphate isomerase: manA (lmo4a_2171).
D-Mannose 6-phosphate <=> D-Mannose 1-phosphate (R01818, EC 5.4.2.8). Catalysed by phosphomannomutase: lmo4a_0876.
Anthraniloyl-CoA <=> 2-Methylquinolin-4-ol. Anthraniloyl-CoA + 2 Malonyl-CoA <=> 2-Methylquinolin-4-ol + 3 CO2 + 3 CoA (R12049, EC 2.3.1.-). Catalysed by acyl carrier protein: acpA (lmo4a_1863).
Indoleglycerol phosphate <=> Indole. Indoleglycerol phosphate <=> Indole + D-Glyceraldehyde 3-phosphate (R02340, EC 4.2.1.20). Catalysed by tryptophan synthase alpha chain: trpA; tryptophan synthase beta chain: trpB.
L-Methionine <=> S-Adenosyl-L-methionine. Orthophosphate + Diphosphate + S-Adenosyl-L-methionine <=> ATP + L-Methionine + H2O (R00177, EC 2.5.1.6). Catalysed by S-adenosylmethionine synthetase: metK (lmo4a_1722).
Acetyl-CoA + Oxaloacetate <=> Citrate. Citrate + CoA <=> Acetyl-CoA + H2O + Oxaloacetate (R00351, EC 2.3.3.1, 2.3.3.5). Catalysed by citrate synthase: citZ (lmo4a_1623).
Citrate <=> cis-Aconitate. Citrate <=> cis-Aconitate + H2O (R01325, EC 4.2.1.3). Catalysed by aconitate hydratase: acnA (lmo4a_1701).
cis-Aconitate <=> Isocitrate. Isocitrate <=> cis-Aconitate + H2O (R01900, EC 4.2.1.3). Catalysed by aconitate hydratase: acnA.
Fe-coproporphyrin III <=> Heme. Fe-coproporphyrin III + 2 Hydrogen peroxide <=> Heme + 2 CO2 + 4 H2O (R11522, EC 1.3.98.5). Catalysed by hydrogen peroxide-dependent heme synthase: lmo4a_2174.
L-Arogenate <=> L-Phenylalanine. L-Arogenate <=> L-Phenylalanine + H2O + CO2 (R00691, EC 4.2.1.51). Catalysed by prephenate dehydratase: pheA.
L-Glutamate + L-Cysteine => gamma-L-Glutamyl-L-cysteine. ATP + L-Glutamate + L-Cysteine <=> ADP + Orthophosphate + gamma-L-Glutamyl-L-cysteine (R00894, EC 6.3.2.2). Catalysed by glutamate---cysteine ligase: gshAB (lmo4a_2836).
trans,trans-Farnesyl diphosphate <=> di-trans,poly-cis-Undecaprenyl diphosphate. trans,trans-Farnesyl diphosphate + 8 Isopentenyl diphosphate <=> di-trans,poly-cis-Undecaprenyl diphosphate + 8 Diphosphate (R06447, EC 2.5.1.31). Catalysed by undecaprenyl diphosphate synthase: uppS (lmo4a_1371).
trans,trans-Farnesyl diphosphate <=> all-trans-Heptaprenyl diphosphate. trans,trans-Farnesyl diphosphate + 4 Isopentenyl diphosphate <=> all-trans-Heptaprenyl diphosphate + 4 Diphosphate (R09247, EC 2.5.1.30). Catalysed by heptaprenyl diphosphate synthase component 1: hepS (lmo4a_1989); heptaprenyl diphosphate synthase component 2: hepT (lmo4a_1987).
Acyl-carrier protein + Malonyl-CoA <=> Malonyl-[acyl-carrier protein]. Malonyl-CoA + Acyl-carrier protein <=> CoA + Malonyl-[acyl-carrier protein] (R01626, EC 2.3.1.39). Catalysed by [acyl-carrier-protein] S-malonyltransferase: fabD (lmo4a_1865).

This pathway is Biosynthesis of secondary metabolites - Listeria monocytogenes L99 (serotype 4a).
KEGG pathway lml01110
Class: Pathway map
